One subsystem of AGORA2 Escherichia coli P0298942 1, a genome-scale metabolic model of Escherichia coli P0298942 1, version 2.01: 12 reactions and 9 genes.

reaction | equation | compartment | EC | gene rule | PMID
ATP phosphoribosyltransferase | ATP + 5-Phospho-alpha-D-ribose 1-diphosphate => Diphosphate + 1-(5-Phosphoribosyl)-ATP | cytosol | 2.4.2.17 | 1116141.3.2463_1.peg | -
phosphoribosyl-ATP pyrophosphatase | H2O + 1-(5-Phosphoribosyl)-ATP => H+ + Diphosphate + 1-(5-Phosphoribosyl)-AMP | cytosol | 3.6.1.31 | 1116141.3.2470_5_4.peg | -
phosphoribosyl-AMP cyclohydrolase | H2O + 1-(5-Phosphoribosyl)-AMP => 1-(5-Phosphoribosyl)-5-[(5-phosphoribosylamino)methylideneamino]imidazole-4-carboxamide | cytosol | 3.5.4.19 | 1116141.3.2470_5_4.peg | -
1-(5-phosphoribosyl)-5-[(5-phosphoribosylamino)methylideneamino)imidazole-4-carboxamide isomerase | 1-(5-Phosphoribosyl)-5-[(5-phosphoribosylamino)methylideneamino]imidazole-4-carboxamide <=> 5-[(5-phospho-1-deoxyribulos-1-ylamino)methylideneamino]-1-(5-phosphoribosyl)imidazole-4-carboxamide | cytosol | 5.3.1.16 | 1116141.3.2468_6.peg | -
Imidazole-glycerol-3-phosphate synthase | L-glutamine + 5-[(5-phospho-1-deoxyribulos-1-ylamino)methylideneamino]-1-(5-phosphoribosyl)imidazole-4-carboxamide => 5-Amino-1-(5-Phospho-D-ribosyl)imidazole-4-carboxamide + D-erythro-1-(Imidazol-4-yl)glycerol 3-phosphate + L-glutamate + H+ | cytosol | 2.4.2.- | 1116141.3.2467_7.peg | -
imidazoleglycerol-phosphate dehydratase | D-erythro-1-(Imidazol-4-yl)glycerol 3-phosphate => H2O + 3-(Imidazol-4-yl)-2-oxopropyl phosphate | cytosol | 4.2.1.19 | 1116141.3.2466_11_8.peg | -
Histidinol-phosphate aminotransferase (EC 2.6.1.9) | 2-Oxoglutarate + L-Histidinol phosphate <=> L-glutamate + 3-(Imidazol-4-yl)-2-oxopropyl phosphate | cytosol | 2.6.1.9 | 1116141.3.2465_9.peg | -
histidinol-phosphatase | H2O + L-Histidinol phosphate => L-Histidinol + phosphate | cytosol | 3.1.3.15 | 1116141.3.2466_11_8.peg | -
histidinol dehydrogenase | H2O + L-Histidinol + 2 NAD+ => 3 H+ + L-histidine + 2 NADH | cytosol | 1.1.1.23 | 1116141.3.2464_15.peg | -
L-histidinol:NAD+ oxidoreductase | L-Histidinol + NAD+ <=> H+ + L-Histidinal + NADH | cytosol | - | ECP02989421_RS12405 | -
L-histidinal:NAD+ oxidoreductase | H2O + L-Histidinal + NAD+ => 2 H+ + L-histidine + NADH | cytosol | - | ECP02989421_RS12405 | -
iad[c] amidohydrolase | H2O + Indole-3-acetamide => indole-3-acetate + Ammonium | cytosol | 3.5.1.4 | ECP02989421_RS02040 | -

Subsystem: Histidine metabolism